Reactions with no subsystem in an organism or community that the file does not name (part 3 of 3)
Subsystem of output_orthofinder_from_IAI1 (PaulineGHG/aucomana), a genome-scale metabolic model of an organism or community that the file does not name. It holds 510 reactions and 510 genes.

reaction | equation | compartment | EC | gene rule | PMID
2,4-dienoyl-CoA reductase, NADH and FMN-linked | a (2E,4Z)-2,4-dienoyl-CoA + NADPH + H+ => a (2E)-2-enoyl-CoA + NADP+ | cytosol | - | EC042_3374 | -
anaerobic ribonucleoside-triphosphate reductase | ATP + a reduced thioredoxin => dATP + an oxidized thioredoxin + H2O | cytosol | - | EC042_4716 | -
anaerobic ribonucleoside-triphosphate reductase | GTP + a reduced thioredoxin => dGTP + an oxidized thioredoxin + H2O | cytosol | - | EC042_4716 | -
formamidopyrimidine/5-formyluracil/ 5-hydroxymethyluracil DNA glycosylase | a purine base lesion in DNA + H2O => a [DNA]-nucleotide-3'-phosphate + a 5'-phospho-[DNA] + 4-oxo-2-pentenal + a modified nucleobase | cytosol | - | EC042_3942 | -
endonuclease V | a deoxyinosine in DNA + H2O => a deoxyinosine-[DNA]-3'-hydroxyl + a 5'-phospho-[DNA] + H+ | cytosol | - | EC042_4365 | -
beta N-acetyl-glucosaminidase | N-acetyl-β-D-glucosaminyl-(1 → 4)-N-acetyl-β-D-muramate + H2O => N-acetyl-β-D-glucosamine + N-acetyl-D-muramate | cytosol | - | EC042_1177 | -
hydroxymethylbilane synthase | a holo-[hydroxymethylbilane synthase] + porphobilinogen => a holo [hydroxymethylbilane synthase] ES intermediate + ammonium | cytosol | - | EC042_4180 | -
hydroxymethylbilane synthase | a holo [hydroxymethylbilane synthase] ES intermediate + porphobilinogen => a [hydroxymethylbilane synthase] ES2 intermediate + ammonium | cytosol | - | EC042_4180 | -
monooxygenase of the alternative pyrimidine degradation pathway | FMNH2 + dioxygen => FMN-N5-peroxide + 2 H+ | cytosol | - | EC042_1087 | -
monooxygenase of the alternative pyrimidine degradation pathway | uracil + FMN-N5-peroxide => (Z)-3-ureidoacrylate + FMN-N5-oxide | cytosol | - | EC042_1087 | -
ornithine N-succinyltransferase | succinyl-CoA + L-ornithine => H+ + N2-succinyl-L-ornithine + coenzyme A | cytosol | - | EC042_1912 | -
putative hydroxyacylglutathione hydrolase | S-(2-hydroxyacyl)glutathione + H2O => glutathione + a 2-hydroxy carboxylate + H+ | cytosol | - | EC042_0205 | -
bifunctional histidinal dehydrogenase and histidinol dehydrogenase | histidinol + 2 NAD+ + H2O => L-histidine + 2 NADH + 3 H+ | cytosol | - | EC042_2263 | -
heme d biosynthesis | heme b + hydrogen peroxide => heme d | cytosol | - | EC042_1897 | -
putative tartrate dehydrogenase | meso-tartrate + NAD+ <=> H+ + 2-hydroxy-3-oxosuccinate + NADH | cytosol | - | EC042_1965 | -
putative tartrate dehydrogenase | NAD+ + L-tartrate <=> H+ + NADH + 2-hydroxy-3-oxosuccinate | cytosol | - | EC042_1965 | -
methionine sulfoxide reductase B | a protein-L-methionine-(S)-S-oxide + a reduced thioredoxin => a [protein]-L-methionine + an oxidized thioredoxin + H2O | cytosol | - | (EC042_1944) or (EC042_4701) | -
4-alpha-glucanotransferase (amylomaltase) | an α-limit dextrin <=> a α-limit dextrin with short branches | cytosol | - | EC042_3677 | -
fused regulatory ATPase variant A; conserved hypothetical protein | an unfolded protein + ATP + H2O => a protein + ADP + phosphate + H+ | cytosol | - | EC042_4133 | -
carboxy-terminal protease for penicillin-binding protein 3 | a protein + H2O => 2 a peptide + 2 H+ | cytosol | - | EC042_1995 | -
DNA-binding ATP-dependent protease La | a protein + H2O => 2 a peptide + 2 H+ | cytosol | - | EC042_0477 | -
proteolytic subunit of ClpA-ClpP and ClpX-ClpP ATP-dependent serine proteases | a protein + ATP + 2 H2O => 2 a peptide + ADP + phosphate + 3 H+ | cytosol | - | EC042_0475 | -
protease III | a protein + H2O => 2 a peptide + 2 H+ | cytosol | - | EC042_3017 | -
serine endoprotease, periplasmic | a protein + H2O => 2 a peptide + 2 H+ | cytosol | - | (EC042_3519) or (EC042_3520) or (EC042_0161) | -
molecular chaperone and ATPase component of HslUV protease | H2O + a protein => 2 a peptide + 2 H+ | cytosol | - | EC042_4305 | -
tRNA-specific adenosine deaminase | H+ + an adenosine34 in [tRNAArg2] + H2O => an inosine34 in [tRNAArg2] + ammonium | cytosol | - | EC042_2763 | -
lipoyl-protein ligase | [glycine cleavage system lipoyl-carrier protein]-L-lysine + a lipoyl-[acp] => a [glycine-cleavage complex H protein] N6-[(R)-lipoyl]-L-lysine + a soluble [acyl-carrier protein] + H+ | cytosol | - | EC042_0665 | -
lipoate--GcvH protein ligase | [glycine cleavage system lipoyl-carrier protein]-L-lysine + ATP + (R)-lipoate => AMP + diphosphate + a [glycine-cleavage complex H protein] N6-[(R)-lipoyl]-L-lysine + H+ | cytosol | - | EC042_4883 | -
N5-glutamine methyltransferase | S-adenosyl-L-methionine + a [ribosomal protein L3]-L-glutamine => a [ribosomal protein L3]-N5-methyl-L-glutamine + S-adenosyl-L-homocysteine + H+ | cytosol | - | EC042_2571 | -
dihydrouridine synthase | a uridine in tRNA + NADPH + H+ => a 5,6-dihydrouridine in tRNA + NADP+ | cytosol | - | (EC042_4417) or (EC042_2372) or (EC042_3543) | -
ADP-ribose pyrophosphatase | ADP-D-ribose + H2O => AMP + D-ribofuranose 5-phosphate + 2 H+ | cytosol | - | (EC042_3325) or (EC042_3658) | -
dITP/XTP pyrophosphatase | dITP + H2O => H+ + dIMP + diphosphate | cytosol | - | EC042_3161 | -
dITP/XTP pyrophosphatase | XTP + H2O => H+ + XMP + diphosphate | cytosol | - | EC042_3161 | -
GMP synthetase (glutamine aminotransferase) | XMP + ammonium + ATP => GMP + AMP + diphosphate + 2 H+ | cytosol | - | EC042_2708 | -
GMP reductase | GMP + NADPH + 2 H+ => NADP+ + IMP + ammonium | cytosol | - | EC042_0103 | -
enterobactin hydrolase | enterobactin + 3 H2O => 3 H+ + 3 N-(2,3-dihydroxybenzoyl)-L-serine | cytosol | - | EC042_0622 | -
trans-aconitate methyltransferase | S-adenosyl-L-methionine + trans-aconitate => (E)-3-(methoxycarbonyl)pent-2-enedioate + S-adenosyl-L-homocysteine | cytosol | - | EC042_1652 | -
uracil-DNA-glycosylase | a uracil in DNA + H2O => an apyrimidinic site in DNA + uracil | cytosol | - | EC042_2786 | -
exonuclease V (RecBCD complex) | a double stranded DNA + H2O => a 5'-phosphooligonucleotide | cytosol | - | (EC042_3016) or (EC042_3015) or (EC042_3018) | -
adenine DNA glycosylase | DNA with adenine:7,8-dihydro-8-oxoguanine mismatch + H2O => an apurinic site within DNA + adenine | cytosol | - | EC042_3168 | -
cysteine sulfinate desulfinase | 3-sulfino-L-alanine + H2O => H+ + L-alanine + sulfite | cytosol | - | EC042_3009 | -
N-methyltryptophan oxidase, FAD-binding | dioxygen + H2O + N-methyl-L-tryptophan => hydrogen peroxide + formaldehyde + L-tryptophan | cytosol | - | EC042_1126 | -
HCP oxidoreductase, NADH-dependent | an oxidized hybrid-cluster protein + NADH => a reduced hybrid-cluster protein + NAD+ | cytosol | - | EC042_0964 | -
isoaspartyl dipeptidase | β-aspartyl dipeptide + H2O => L-aspartate + a proteinogenic amino acid | cytosol | - | EC042_4834 | -
murein peptide amidase A | peptidoglycan D-alanyl-DAP crosslink + H2O => peptidoglycan tetrapeptide, glycan chain 1 + peptidoglycan tetrapeptide, glycan chain 2 | cytosol | - | (EC042_1442) or (EC042_2569) | -
thiamin pyrimidine pyrophosphate hydrolase | 4-amino-2-methyl-5-(diphosphooxymethyl)pyrimidine + H2O => H+ + 4-amino-2-methyl-5-(phosphooxymethyl)pyrimidine + phosphate | cytosol | - | EC042_0484 | -
purine nucleoside phosphoramidase | GMP-N-ε-(N-α-acetyl lysine methyl ester) 5'-phosphoramidate + H2O => GMP + N-α-acetyl lysine methyl ester | cytosol | - | EC042_1173 | -
ATP-dependent helicase | ATP + H2O + a supercoiled duplex DNA => ADP + phosphate + 2 a single stranded DNA | cytosol | - | (EC042_1541) or (EC042_4193) or (EC042_4420) or (EC042_1973) or (EC042_1822) | -
NADH pyrophosphatase | NADH + H2O => AMP + reduced β-nicotinamide D-ribonucleotide + 2 H+ | cytosol | - | EC042_4363 | -
DNA exonuclease X | a double stranded DNA + H2O => a single stranded DNA + a 5'-phosphomononucleotide | cytosol | - | EC042_2009 | -
2'-5' RNA ligase | a 5'-half-tRNA molecule with a 2',3'-cyclic phosphate end + a 3'-half-tRNA molecule with a 5'-OH end <=> a ligated tRNA with a 2'-5' linkage | cytosol | - | EC042_0147 | -
N-ethylmaleimide reductase, FMN-linked | N-ethylmaleimide + NADPH + H+ => N-ethylsuccinimide + NADP+ | cytosol | - | EC042_1819 | -
transposase | an insertion sequence element IS30 <=> an insertion sequence IS30 with integrated transposon | cytosol | - | (EC042_2011) or (EC042_2546) or (EC042_2491) or (EC042_2491) or (EC042_0231) or (EC042_1588) or (EC042_0233) or (EC042_3672) or (EC042_0132) or (EC042_2491) | -
3-methyl-adenine DNA glycosylase I, constitutive | an N3-methyladenine in DNA + H2O => an apurinic site within DNA + 3-methyladenine | cytosol | - | EC042_3855 | -
membrane-bound lytic murein transglycosylase B | a peptidoglycan dimer (generic) => a lipid II + GlcNAc-1,6-anhydro-MurNAc-pentapeptide | cytosol | - | (EC042_0204) or (EC042_3170) or (EC042_2894) | -
fused glycosyl transferase; transpeptidase | a peptidoglycan + a lipid II => a peptidoglycan + di-trans,octa-cis-undecaprenyl diphosphate | cytosol | - | (EC042_0149) or (EC042_3498) | -
Lysozyme (Lysis protein) (Muramidase) (Endolysin) | H2O + a peptidoglycan => a N-acetylmuramoyl-pentapeptide-diphosphoundecaprenol + N-Acetyl-D-glucosamine | cytosol | - | EC042_1148 and EC042_0273 | -
N-acetylmuramoyl-l-alanine amidase I | a peptidoglycan + H2O => ditrans,octacis-undecaprenyldiphospho-N-acetyl-(N-acetylglucosaminyl)muramate + a peptidoglycan pentapeptide | cytosol | - | (EC042_4642) or (EC042_0109) or (EC042_2643) or (EC042_3013) | -
aminopeptidase B | a PepB aminopeptidase substrate + H2O => a proteinogenic amino acid + a peptide | cytosol | - | EC042_2727 | -
zinc, cobalt and lead efflux system | Zn2+ [cytosol] + ATP [cytosol] + H2O [cytosol] => Zn2+ [extracellular] + ADP [cytosol] + phosphate [cytosol] + H+ [cytosol] | several | - | EC042_3730 | -
serine hydroxymethyltransferase | DL-allothreonine => acetaldehyde + glycine | cytosol | - | EC042_2755 | -
putative diguanylate cyclase | 2 GTP => cyclic di-3',5'-guanylate + 2 diphosphate | cytosol | - | (EC042_3829) or (EC042_1622) or (EC042_1951) or (EC042_0923) or (EC042_1952) or (EC042_1960) or (EC042_2612) or (EC042_2114) or (EC042_2804) or (EC042_0418) | -
cAMP phosphodiesterase, heme-regulated | cyclic di-3',5'-guanylate + H2O => H+ + 5'-phosphoguanylyl(3'→5')guanosine | cytosol | - | (EC042_1411 and EC042_4102) or (EC042_1621) or (EC042_1980) or (EC042_0349) | -
NADH-azoreductase, FMN-dependent | 2 H+ + methyl red + 2 NADH => anthranilate + N,N-dimethyl-1,4-phenylenediamine + 2 NAD+ | cytosol | - | EC042_1540 | -
methylase for 50S ribosomal subunit protein L11 | S-adenosyl-L-methionine + a non-methylated ribosomal protein L11 => a methylated ribosomal protein L11 + S-adenosyl-L-homocysteine | cytosol | - | EC042_3542 | -
nucleotide hydrolase | a 5' triphospho-[mRNA] + H2O => a 5'-phospho-[mRNA] + diphosphate + H+ | cytosol | - | EC042_3027 | -
biotin sulfoxide reductase | d-biotin d-sulfoxide + a reduced thioredoxin => biotin + an oxidized thioredoxin + H2O | cytosol | - | EC042_3857 | -
thiosulfate:cyanide sulfurtransferase (rhodanese) | a sulfurated + hydrogen cyanide => an unsulfurated + thiocyanate + H+ | cytosol | - | (EC042_1436) or (EC042_3685) | -
16S RNA m2G1207 methylase | S-adenosyl-L-methionine + a guanine966 in 16S rRNA => S-adenosyl-L-homocysteine + an N2-methylguanine966 in 16S rRNA + H+ | cytosol | - | EC042_4866 | -
ribonuclease G | RNase G degradation substrate mRNA + H2O => 2 an mRNA fragment | cytosol | - | EC042_3531 | -
ribonuclease II | RNase II poly-A substrate mRNA + H2O => RNase II substrate with no poly-A tail + AMP | cytosol | - | EC042_1412 | -
ribonuclease II | mutated tRNA + H2O => a nucleoside 5'-monophosphate | cytosol | - | (EC042_2512) or (EC042_1412) | -
putative AdoMet-dependent methyltransferase | S-adenosyl-L-methionine + tellurite => methanetelluronate + S-adenosyl-L-homocysteine | cytosol | - | EC042_1557 | -
NADH-azoreductase, FMN-dependent | 2 a quinone + NADH + H+ => NAD+ + 2 a semiquinone | cytosol | - | EC042_1540 | -
enterobactin/ferric enterobactin esterase | iron(III)-enterobactin complex + H2O => iron(III)-[N-(2,3-dihydroxybenzoyl)-L-serine trimer] complex + H+ | cytosol | - | EC042_0622 | -
enterobactin/ferric enterobactin esterase | iron(III)-[N-(2,3-dihydroxybenzoyl)-L-serine trimer] complex + H2O + H+ => iron(III)-[(2,3-dihydroxybenzoylserine)2] complex + N-(2,3-dihydroxybenzoyl)-L-serine | cytosol | - | EC042_0622 | -
enterobactin/ferric enterobactin esterase | iron(III)-[(2,3-dihydroxybenzoylserine)2] complex + H2O + H+ => iron(III)-[N-(2,3-dihydroxybenzoyl)-L-serine] complex + N-(2,3-dihydroxybenzoyl)-L-serine | cytosol | - | EC042_0622 | -
outer membrane phospholipase A | an L-1-phosphatidylethanolamine + H2O => a 2-acyl-1-lyso-phosphatidylethanolamine + a fatty acid + H+ | cytosol | - | EC042_4201 | -
pyrimidine (deoxy)nucleoside triphosphate pyrophosphohydrolase | 2-hydroxy-dATP + H2O => 2-hydroxy-dAMP + diphosphate + H+ | cytosol | - | EC042_1924 | -
alkanesulfonate monooxygenase, FMNH(2)-dependent | 1-butanesulfonate + dioxygen + FMNH2 => 1-butanal + sulfite + H2O + FMN + 2 H+ | cytosol | - | EC042_1026 | -
cryptic 6-phospho-beta-glucosidase | methyl β-D-glucoside 6-phosphate + H2O => β-D-glucose 6-phosphate + methanol | cytosol | - | (EC042_3113) or (EC042_2909) or (EC042_1899) | -
UDP-N-acetylmuramate:L-alanyl-gamma-D-glutamyl- meso-diaminopimelate ligase | UDP-N-acetyl-α-D-muramate + L-alanyl-γ-D-glutamyl-meso-2,6-diaminopimeloyl-D-alanine + ATP => UDP-N-acetylmuramoyl-L-alanyl-γ-D-glutamyl-meso-2,6-diaminopimeloyl-D-alanine + ADP + phosphate + H+ | cytosol | - | EC042_4711 | -
L,D-carboxypeptidase A | UDP-N-acetylmuramoyl-L-alanyl-γ-D-glutamyl-meso-2,6-diaminopimeloyl-D-alanine + H2O => D-alanine + UDP-N-acetyl-α-D-muramoyl-L-alanyl-γ-D-glutamyl-meso-2,6-diaminopimelate | cytosol | - | EC042_1243 | -
putative hexapeptide repeat acetyltransferase | 2-hydroxycyclohepta-1,4,6-triene-1-carboxyl-CoA + H2O => 2-hydroxycyclohepta-1,4,6-triene-1-carboxylate + coenzyme A + H+ | cytosol | - | EC042_1531 | -
acetylase for 30S ribosomal subunit protein S18 | a [protein]-L-lysine + acetyl-CoA => a [protein]-N6-acetyl-L-lysine + coenzyme A + H+ | cytosol | - | (EC042_4869) or (EC042_4460) | -
isoprenoid biosynthesis protein with amidotransferase-like domain | glyoxal + H2O => glycolate + H+ | cytosol | - | EC042_3499 | -
nucleotide hydrolase | a 5' diphospho-[mRNA] + H2O => a 5'-phospho-[mRNA] + phosphate + H+ | cytosol | - | EC042_3027 | -
pyrimidine (deoxy)nucleoside triphosphate pyrophosphohydrolase | ppGpp + 2 H2O => pGp + 2 phosphate + 2 H+ | cytosol | - | EC042_1924 | -
NADPH quinone reductase | a quinone + NADPH + H+ => a quinol + NADP+ | cytosol | - | (EC042_3313) or (EC042_0942) | -
putative amino acid racemase | L-glutamine <=> D-glutamine | cytosol | - | EC042_3642 | -
cyclopropane fatty acyl phospholipid synthase (unsaturated-phospholipid methyltransferase) | S-adenosyl-L-methionine + a [phospholipid]-palmitoleate => a [phospholipid]-8-(2-hexylcyclopropyl)octanoate + S-adenosyl-L-homocysteine + H+ | cytosol | - | EC042_1830 | -
dethiobiotin synthetase | (7R,8S)-diaminononanoate + CO2 => (7R,8S)-8-amino-7-(carboxyamino)nonanoate + 2 H+ | cytosol | - | EC042_0861 | -
copper transporter | Cu2+ [cytosol] + ATP [cytosol] + H2O [cytosol] => Cu2+ [extracellular] + ADP [cytosol] + phosphate [cytosol] + H+ [cytosol] | several | - | EC042_0523 | -
potassium translocating ATPase | ATP [cytosol] + H2O [cytosol] + K+ [extracellular] => ADP [cytosol] + phosphate [cytosol] + H+ [cytosol] + K+ [cytosol] | several | - | (EC042_0722) or (EC042_0720) or (EC042_0721) | -
vitamin B12 transporter subunit : ATP-binding component of ABC superfamily | cob(I)inamide [extracellular] + ATP [cytosol] + H2O [cytosol] => phosphate [cytosol] + H+ [cytosol] + cob(I)inamide [cytosol] + ADP [cytosol] | several | - | EC042_1876 | -
G protein coupled Fe2+ transport | Fe2+ [extracellular] + GTP [cytosol] + H2O [cytosol] => Fe2+ [cytosol] + GDP [cytosol] + phosphate [cytosol] + H+ [cytosol] | several | - | EC042_3669 | -
tRNA (m7G46) methyltransferase, SAM-dependent | S-adenosyl-L-methionine + a guanine46 in tRNA => an N7-methylguanine46 in tRNA + S-adenosyl-L-homocysteine | cytosol | - | EC042_3167 | -
tRNA pseudouridine synthase | a uridine38-40 in tRNA => a pseudouridine38-40 in tRNA | cytosol | - | (EC042_2989) or (EC042_3457) or (EC042_2559) | -
putative C32 tRNA thiolase | an [L-cysteine desulfurase]-S-sulfanyl-L-cysteine + a cytosine32 in tRNA + ATP + 2 a reduced ferredoxin [iron-sulfur] cluster + H+ => an [L-cysteine desulfurase]-L-cysteine + a 2-thiocytosine32 in tRNA + AMP + diphosphate + 2 an oxidized ferredoxin [iron-sulfur] cluster | cytosol | - | EC042_1462 | -
tRNA (uracil-5-)-methyltransferase | S-adenosyl-L-methionine + a uracil54 in tRNA => a 5-methyluracil54 in tRNA + S-adenosyl-L-homocysteine + H+ | cytosol | - | EC042_4340 | -
acetylase for 30S ribosomal subunit protein S18 | acetyl-CoA + an [α-tubuline]-L-lysine <=> an [α-tubulin]-N6-acetyl-L-lysine + coenzyme A + H+ | cytosol | - | (EC042_4869) or (EC042_4460) | -
bifunctional UDP-sugar hydrolase and 5'-nucleotidase | a UDP-sugar + H2O => UMP + an α-D-aldose 1-phosphate + 2 H+ | cytosol | - | EC042_0520 | -
GTP:uridine 5'-phosphotransferase | uridine + GTP => H+ + UMP + GDP | cytosol | - | EC042_2304 | -
thioredoxin 2 | a protein with a disulfide bond + NAD(P)H + H+ => a protein with reduced L-cysteine residues + NAD(P)+ | cytosol | - | (EC042_2788) or (EC042_4612) | -
putative mannonate dehydrogenase | NAD(P)+ + D-mannonate <=> H+ + D-mannuronate + NAD(P)H | cytosol | - | EC042_1674 | -
sulfite reductase, alpha subunit, flavoprotein | riboflavin + NAD(P)H + 2 H+ => reduced riboflavin + NAD(P)+ | cytosol | - | (EC042_2959) or (EC042_1028) or (EC042_4222) | -
fused nitric oxide dioxygenase; dihydropteridine reductase 2 | (6R)-L-erythro-6,7-dihydrobiopterin + NAD(P)H + H+ => (6R)-L-erythro-5,6,7,8-tetrahydrobiopterin + NAD(P)+ | cytosol | - | (EC042_0612) or (EC042_2756) | -
pyrroline-5-carboxylate reductase, NAD(P)-binding | NAD(P)H + (3R,5S)-3-hydroxy-1-pyrroline-5-carboxylate + 2 H+ => trans-4-hydroxy-L-proline + NAD(P)+ | cytosol | - | EC042_0419 | -
O-6-alkylguanine-DNA:cysteine-protein methyltransferase | an O6-methylguanine in DNA + a [protein]-L-cysteine => a guanine in DNA + a [protein]-S-methyl-L-cysteine | cytosol | - | (EC042_1452) or (EC042_2454) | -
protein-tyrosine kinase | ATP + a [protein]-L-tyrosine => a [protein]-L-tyrosine phosphate + H+ + ADP | cytosol | - | EC042_2297 | -
phosphotyrosine-protein phosphatase | a [protein]-L-tyrosine phosphate + H2O => phosphate + a [protein]-L-tyrosine | cytosol | - | EC042_2298 | -
exonuclease III | a [DNA]-3'-hydroxyl + H2O => a [DNA]-3'-hydroxyl + a 2'-deoxyribonucleoside 5'-monophosphate | cytosol | - | EC042_1914 | -
putative Alpha-amylase | H2O + starch => maltose + glucose | cytosol | - | (EC042_3877) or (EC042_2088) or (EC042_2855) | -
putative Alpha-amylase | a (1→4)-α-D-glucan + H2O => a (1→4)-α-D-glucan | cytosol | - | (EC042_3877) or (EC042_2088) or (EC042_2855) | -
putative alpha-glucosidase | a (1→4)-α-D-glucan + H2O => a (1→4)-α-D-glucan + D-glucopyranose | cytosol | - | (EC042_3989) or (EC042_0435) or (EC042_4251) | -
1,4-alpha-glucan branching enzyme | a (1→4)-α-D-glucan => starch | cytosol | - | EC042_3699 | -
putative Alpha-amylase | starch + H2O => a large-branched glucan | cytosol | - | (EC042_3877) or (EC042_2088) or (EC042_2855) | -
putative Alpha-amylase | a (1→4)-α-D-glucan + H2O => a (1→4)-α-D-glucan + maltohexaose | cytosol | - | (EC042_3877) or (EC042_2088) or (EC042_2855) | -
chemotaxis regulator, protein-glutamate methyltransferase | S-adenosyl-L-methionine + a [protein]-α-L-glutamate => S-adenosyl-L-homocysteine + a [protein]-L-glutamate-O5-methyl-ester | cytosol | - | EC042_2050 | -
fused chemotaxis regulator; protein-glutamate methylesterase in two-component regulatory system with CheA | a [protein]-L-glutamate-O5-methyl-ester + H2O => a [protein]-α-L-glutamate + methanol + H+ | cytosol | - | EC042_2049 | -
dephosphorylation of isocitrate dehydrogenase enzyme | a phosphorylated isocitrate dehydrogenase + H2O => an isocitrate dehydrogenase + phosphate | cytosol | - | EC042_4378 | -
isocitrate dehydrogenase kinase/phosphatase | an isocitrate dehydrogenase + ATP <=> a phosphorylated isocitrate dehydrogenase + ADP | cytosol | - | EC042_4378 | -
fused deadenylyltransferase; adenylyltransferase for glutamine synthetase | ATP + a [glutamine-synthetase]-L-tyrosine => a [glutamine synthetase]-O4-(5'-adenylyl)-L-tyrosine + diphosphate | cytosol | - | EC042_3346 | -
fused deadenylyltransferase; adenylyltransferase for glutamine synthetase | a [glutamine synthetase]-O4-(5'-adenylyl)-L-tyrosine + phosphate => a [glutamine-synthetase]-L-tyrosine + ADP | cytosol | - | EC042_3346 | -
anaerobic ribonucleoside-triphosphate reductase activating enzyme | S-adenosyl-L-methionine + an inactive ribonucleoside triphosphate reductase + a reduced flavodoxin => an active ribonucleoside triphosphate reductase + 5'-deoxyadenosine + L-methionine + a flavodoxin semiquinone + H+ | cytosol | - | EC042_4715 | -
putative oxidoreductase with FAD/NAD(P)-binding domain | 2 NADH + an electron-transfer quinone + 2 a flavodoxin semiquinone + 2 H+ => 2 NAD+ + an electron-transfer quinol + 2 a reduced flavodoxin | cytosol | - | EC042_0045 | -
cytochrome bd-II oxidase | 2 an electron-transfer quinol [cytosol] + 4 H+ [cytosol] + dioxygen [cytosol] => 2 an electron-transfer quinone [cytosol] + 4 H+ [extracellular] + 2 H2O [cytosol] | several | - | (EC042_1064) or (EC042_1063) or (EC042_3518) | -
oxidoreductase that catalyzes reoxidation of DsbA protein disulfide isomerase I | a [disulfide-bond carrier protein] with reduced L-cysteine residues + an electron-transfer quinone => a [disulfide-bond carrier protein] carrying a disulfide bond + an electron-transfer quinol | cytosol | - | EC042_1234 | -
NADPH quinone reductase | an electron-transfer quinone + NADPH + H+ => an electron-transfer quinol + NADP+ | cytosol | - | EC042_3313 | -
choline dehydrogenase, a flavoprotein | an electron-transfer quinone + choline => an electron-transfer quinol + betaine aldehyde | cytosol | - | EC042_0344 | -
ATPase, activator of (R)-hydroxyglutaryl-CoA dehydratase | a reduced flavodoxin + an inactive (R)-2-hydroxyglutaryl-CoA dehydratase + 2 ATP + 2 H2O => a flavodoxin semiquinone + an active (R)-2-hydroxyglutaryl-CoA dehydratase + 2 ADP + 2 phosphate + 3 H+ | cytosol | - | EC042_4841 | -
putative pyruvate formate lyase activating enzyme | a [formate C acetyltransferase]-glycine + S-adenosyl-L-methionine + a reduced flavodoxin => a [formate C acetyltransferase]-glycin -2-yl radical + 5'-deoxyadenosine + L-methionine + a flavodoxin semiquinone + H+ | cytosol | - | (EC042_0992) or (EC042_4876) | -
2'-deoxycytidine 5'-triphosphate deaminase | H+ + CTP + H2O => UTP + ammonium | cytosol | - | EC042_2303 | -
CTP synthetase | ATP + UTP + ammonium => ADP + phosphate + CTP + 2 H+ | cytosol | - | EC042_2979 | -
CDP-diglyceride synthase | CTP + a 1-acyl-2-arachidonoyl-sn-glycerol 3-phosphate + H+ => a CDP-1-acyl-2-arachidonoyl-glycerol + diphosphate | cytosol | - | EC042_0173 | -
anaerobic ribonucleoside-triphosphate reductase | CTP + a reduced thioredoxin => dCTP + an oxidized thioredoxin + H2O | cytosol | - | EC042_4716 | -
CDP-diglyceride synthase | CTP + a 2,3,4-saturated 1,2-diacyl-sn-glycerol 3-phosphate + H+ => diphosphate + a CDP-2,3,4-saturated-diacylglycerol | cytosol | - | EC042_0173 | -
fused tRNA nucleotidyl transferase; 2'3'-cyclic phosphodiesterase and 2'nucleotidase and phosphatase | a tRNA precursor + 2 CTP + ATP => a tRNA containing a 3' CCA end + 3 diphosphate | cytosol | - | EC042_3350 | -
anaerobic ribonucleoside-triphosphate reductase | UTP + a reduced thioredoxin => dUTP + an oxidized thioredoxin + H2O | cytosol | - | EC042_4716 | -
uridylyltransferase | PIIPROTEIN-CPLX + UTP => CPLX0-8568 + diphosphate | cytosol | - | EC042_0165 | -
uridylyltransferase | PROTEIN-PII2 + UTP => diphosphate + URIDYLYL-PII2 | cytosol | - | EC042_0165 | -
uridylyltransferase | a PII protein + UTP <=> a uridylylated PII protein + diphosphate | cytosol | - | EC042_0165 | -
isopentenyl-adenosine A37 tRNA methylthiolase | S-adenosyl-L-methionine + N6-(3-methylbut-2-en-1-yl)-adenosine37 in tRNA + a sulfurated + a reduced unknown two electron carrier => N6-(3-methylbut-2-en-1-yl)-2-thioadenosine37 in tRNA + an unsulfurated + 5'-deoxyadenosine + L-methionine + an oxidized unknown electron carrier + H+ | cytosol | - | EC042_0696 | -
D-amino acid dehydrogenase | D-arginine + H2O + an oxidized unknown electron carrier => 5-guanidino-2-oxopentanoate + ammonium + a reduced unknown two electron carrier | cytosol | - | EC042_1238 | -
isopentenyl-adenosine A37 tRNA methylthiolase | 2 S-adenosyl-L-methionine + N6-(3-methylbut-2-en-1-yl)-adenosine37 in tRNA + a sulfurated + a reduced unknown two electron carrier => N6-(3-methylbut-2-en-1-yl)-2-(methylsulfanyl)adenosine37 in tRNA + S-adenosyl-L-homocysteine + an unsulfurated + 5'-deoxyadenosine + L-methionine + an oxidized unknown electron carrier + 2 H+ | cytosol | - | EC042_0696 | -
selenocysteine lyase, PLP-dependent | L-selenocysteine + a reduced unknown two electron carrier => L-alanine + selenide + an oxidized unknown electron carrier + 2 H+ | cytosol | - | EC042_1847 | -
isopentenyl-adenosine A37 tRNA methylthiolase | S-adenosyl-L-methionine + N6-(3-methylbut-2-en-1-yl)-2-thioadenosine37 in tRNA => N6-(3-methylbut-2-en-1-yl)-2-(methylsulfanyl)adenosine37 in tRNA + S-adenosyl-L-homocysteine + H+ | cytosol | - | EC042_0696 | -
phosphoglucosamine mutase | a phosphorylated phosphoglucosamine mutase + D-glucosamine 6-phosphate <=> glucosamine 1,6-diphosphate + a phosphoglucosamine mutase | cytosol | - | EC042_3467 and EC042_2275 | -
phosphoglucosamine mutase | glucosamine 1,6-diphosphate + a phosphoglucosamine mutase <=> α-D-glucosamine 1-phosphate + a phosphorylated phosphoglucosamine mutase | cytosol | - | EC042_3467 and EC042_2275 | -
PEP-protein phosphotransferase of PTS system (enzyme I) | phosphoenolpyruvate + a [PTS enzyme I]-L-histidine => pyruvate + a [PTS enzyme I]-Nπ-phospho-L-histidine | cytosol | - | (EC042_4323) or (EC042_2625) or (EC042_3026) | -
PEP-protein phosphotransferase of PTS system (enzyme I) | a [PTS enzyme I]-Nπ-phospho-L-histidine + an [HPr]-L-histidine => a [PTS enzyme I]-L-histidine + an [HPr protein]-Nπ-phospho-L-histidine | cytosol | - | (EC042_4323) or (EC042_2625) or (EC042_3026) | -
lytic murein endotransglycosylase E | a mature peptidoglycan(n) (meso-DAP containing) => a mature peptidoglycan(n) (meso-DAP containing) + GlcNAc-1,6-anhMurNAc-L-Ala-γ-D-Glu-DAP-D-Ala | cytosol | - | (EC042_0204) or (EC042_3170) or (EC042_2894) or (EC042_3012) or (EC042_1244) | -
O-6-alkylguanine-DNA:cysteine-protein methyltransferase | an O4-methylthymine in DNA + a [protein]-L-cysteine => a thymine in DNA + a [protein]-S-methyl-L-cysteine | cytosol | - | (EC042_1452) or (EC042_2454) | -
RNA 3'-terminal phosphate cyclase | an [RNA]-3'-ribonucleoside-3'-(5'-diphosphoadenosine) => an [RNA]-3'-ribonucleoside-2',3'-cyclophosphate + AMP + H+ | cytosol | - | EC042_3680 | -
RNA 3'-terminal phosphate cyclase | ATP + an [RNA 3'-phosphate cyclase]-L-histidine => an [RNA 3'-phosphate cyclase]-Nτ-(5'-adenylyl)-L-histidine + diphosphate | cytosol | - | EC042_3680 | -
RNA 3'-terminal phosphate cyclase | an [RNA 3'-phosphate cyclase]-Nτ-(5'-adenylyl)-L-histidine + an [RNA]-3'-ribonucleoside-3'-phosphate + H+ => an [RNA]-3'-ribonucleoside-3'-(5'-diphosphoadenosine) + an [RNA 3'-phosphate cyclase]-L-histidine | cytosol | - | EC042_3680 | -
beta N-acetyl-glucosaminidase | chitin + H2O => chitin + N-Acetyl-D-glucosamine | cytosol | - | EC042_1177 | -
3-mercaptopyruvate sulfurtransferase | 2-oxo-3-sulfanylpropanoate + a [3-mercaptopyruvate sulfurtransferase]-L-cysteine => a [3-mercaptopyruvate sulfurtransferase]-S-sulfanyl-L-cysteine + pyruvate | cytosol | - | EC042_2725 | -
3-mercaptopyruvate sulfurtransferase | a [3-mercaptopyruvate sulfurtransferase]-S-sulfanyl-L-cysteine + a reduced thioredoxin => a [3-mercaptopyruvate sulfurtransferase]-L-cysteine + hydrogen sulfide + an oxidized thioredoxin | cytosol | - | EC042_2725 | -
putative cytochrome b561 | 2 superoxide [extracellular] + a ubiquinone [cytosol] + 2 H+ [cytosol] => 2 dioxygen [extracellular] + an ubiquinol [cytosol] | several | - | (EC042_1125) or (EC042_1548) | -
cytochrome o ubiquinol oxidase | 2 an ubiquinol [cytosol] + dioxygen [cytosol] + 8 H+ [cytosol] => 2 a ubiquinone [cytosol] + 8 H+ [extracellular] + 2 H2O [cytosol] | several | - | (EC042_0468) or (EC042_0470) or (EC042_0467) or (EC042_0469) | -
putative oxidoreductase with FAD/NAD(P)-binding domain | a reduced electron-transfer flavoprotein + a ubiquinone => an ubiquinol + an oxidized electron-transfer flavoprotein + H+ | cytosol | - | EC042_0045 | -
Acetyl-CoA acetyltransferase | acetyl-CoA + a [protein]-L-cysteine <=> a [protein] S-acetyl-L-cysteine + coenzyme A | cytosol | - | (EC042_4223) or (EC042_2582) or (EC042_3042) | -
Acetyl-CoA acetyltransferase | a [protein] S-acetyl-L-cysteine + acetyl-CoA <=> acetoacetyl-CoA + a [protein]-L-cysteine | cytosol | - | (EC042_3042) or (EC042_4223) or (EC042_2582) | -
NADH:flavorubredoxin oxidoreductase | NADH + 2 an oxidized flavorubredoxin => NAD+ + 2 a reduced flavorubredoxin + H+ | cytosol | - | EC042_2904 | -
flavorubredoxin oxidoreductase | 2 a reduced flavorubredoxin + 2 nitric oxide + 2 H+ => 2 an oxidized flavorubredoxin + nitrous oxide + H2O | cytosol | - | EC042_2903 | -